AGORA2 Bacillus cereus B4264: Alanine and aspartate metabolism
Organism: Bacillus cereus B4264
16 reactions and 31 genes.

- L-alanine + H2O + NAD+ → H+ + NADH + Ammonium + Pyruvate in the cytosol. L-alanine dehydrogenase (EC 1.4.1.1), encoded by 405532.5.543.peg or 405532.5.4583.peg.
- 2-methyl-3-oxopropanoate + L-alanine ⇌ (S)-3-aminoisobutyric acid + Pyruvate in the cytosol. ala-L[c]:3-oxopropanoate aminotransferase (EC 2.6.1.18), encoded by WP_000312928.1 or WP_000643834.1.
- L-alanine ⇌ D-alanine in the cytosol. Alanine Racemase (EC 5.1.1.1), encoded by 405532.5.234.peg or 405532.5.1943.peg.
- 2 D-alanine + ATP → ADP + D-Alanyl-D-alanine + H+ + phosphate in the cytosol. D-alanine--D-alanine ligase (EC 6.3.2.4), no gene assigned.
- D-alanine + FAD + H2O → FADH2 + Ammonium + Pyruvate in the cytosol. D-Amino acid dehydrogenase (EC 1.4.99.1), encoded by BCB4264_RS13445.
- 4-hydroxy-2-oxoglutarate(2-) + D-aspartate ⇌ erythro-4-hydroxy-L-glutamate(1-) + Oxaloacetate in the cytosol. D-Aspartate:2-oxoglutarate aminotransferase, encoded by WP_000643834.1 or WP_000312928.1.
- 2-Oxoglutarate + L-aspartate ⇌ L-glutamate + Oxaloacetate in the cytosol. Aspartate Transaminase (EC 2.6.1.1), encoded by 405532.5.1482.peg or 405532.5.2421.peg or 405532.5.2447.peg or 405532.5.2560.peg or 405532.5.4858.peg.
- D-aspartate + H2O + O2 → Hydrogen peroxide + Ammonium + Oxaloacetate in the cytosol. D-Aspartate Oxidase, encoded by WP_001215264.1.
- N-acetyl-L-aspartate(2-) + H2O → Acetate + L-aspartate in the cytosol. N-Acetyl-L-Aspartate Amidohydrolase (EC 3.5.1.15), encoded by BCB4264_RS11050.
- L-aspartate + ATP + L-citrulline → AMP + N(omega)-(L-Arginino)succinate + H+ + Diphosphate in the cytosol. Argininosuccinate Synthase (EC 6.3.4.5), encoded by 405532.5.4590_23.peg.
- N(omega)-(L-Arginino)succinate ⇌ L-arginine + Fumarate in the cytosol. Argininosuccinate Lyase (EC 4.3.2.1), encoded by 405532.5.273_25.peg or 405532.5.3517_26.peg or 405532.5.4589_26.peg.
- L-aspartate + ATP + L-glutamine + H2O → AMP + L-asparagine + L-glutamate + H+ + Diphosphate in the cytosol. Asparagine Synthase (Glutamine-Hydrolysing) (EC 6.3.5.4), encoded by 405532.5.1096_14.peg or 405532.5.1642_11.peg or 405532.5.2105_12.peg.
- L-asparagine + H2O → L-aspartate + Ammonium in the cytosol. L-Asparagine Amidohydrolase / Cyanoamino Acid Metabolism / Nitrogen Metabolism Ec:3.5.1.1 Ec:3.5.1.38, encoded by 405532.5.1433_15.peg or 405532.5.2982_16.peg.
- L-aspartate + ATP + Ammonium → AMP + L-asparagine + H+ + Diphosphate in the cytosol. asparagine synthetase (EC 6.3.1.1), encoded by 405532.5.1694.peg.
- L-aspartate + ATP + Ammonium → ADP + L-asparagine + H+ + phosphate in the cytosol. L Aspartate ammonia ligase ADP forming, irreversible, encoded by WP_000084948.1.
- L-aspartate → Fumarate + Ammonium in the cytosol. L-aspartase (EC 4.3.1.1), encoded by BCB4264_RS08920 or WP_000224194.1 or WP_000562156.1 or BCB4264_RS03240 or BCB4264_RS15340 or WP_001251924.1.